Drug metabolism in Catenibacterium mitsuokai DSM 15897
Subsystem of AGORA2 Catenibacterium mitsuokai DSM 15897, a genome-scale metabolic model of Catenibacterium mitsuokai DSM 15897, version 2.01. It holds 4 reactions and 2 genes.

1. Chloramphenicol Microbiota nitroreduction
   Chloramphenicol + H+ + NADPH <-> H2O + NADP+ + Nitrosochloramphenicol  (cytosol)
   Genes: 451640.5.900.peg

2. Clonazepam Microbiota nitroreduction
   Clonazepam + 3 H+ + 3 NADPH <-> 7-Aminoclonazepam + 2 H2O + 3 NADP+  (cytosol)
   Genes: 451640.5.900.peg

3. Cytidine Deaminase (Gemcitabine)
   Gemcitabine + H2O + H+ -> 2,2-Difluorodeoxyuridine + Ammonium  (cytosol)
   Genes: 451640.5.1107.peg

4. Nitrazepam Microbiota nitroreduction
   3 H+ + 3 NADPH + Nitrazepam, Benzalin, Neozepam <-> 7-Amino Nitrozepam + 2 H2O + 3 NADP+  (cytosol)
   Genes: 451640.5.900.peg